archaetidylserine and archaetidylethanolamine biosynthesis in Ruminococcus bromii
Subsystem of . (ModelSEED/MicrobiomeNotebooks), a genome-scale metabolic model of Ruminococcus bromii. It holds 4 reactions.
The model file names no subsystems; reactions are grouped by the subsystem or pathway that their identifiers have in BiGG, VMH, KEGG or MetaCyc, so a group may be only a fragment of its pathway.

1. rxn44084_c0, EC 2.7.7.67
   (2S)-2,3-bis{[(3R,7R,11R)-3,7,11,15-tetramethylhexadecyl]oxy}propyl phosphate + CTP => 5'-O-[({[(2S)-2,3-bis{[(3R,7R,11R)-3,7,11,15-tetramethylhexadecyl]oxy}propoxy]phosphinato}oxy)phosphinato]cytidine + PPi  (cytosol)

2. rxn41413_c0, EC 2.7.8.38
   L-Serine + 5'-O-[({[(2S)-2,3-bis{[(3R,7R,11R)-3,7,11,15-tetramethylhexadecyl]oxy}propoxy]phosphinato}oxy)phosphinato]cytidine => CMP + H+ + (2S,8S,13R,17R,21R)-2-azaniumyl-13,17,21,25-tetramethyl-5-oxido-8-{[(3R,7R,11R)-3,7,11,15-tetramethylhexadecyl]oxy}-4,6,10-trioxa-5-phosphahexacosan-1-oate 5-oxide  (cytosol)

3. rxn45998_c0
   H+ + (2S,8S,13R,17R,21R)-2-azaniumyl-13,17,21,25-tetramethyl-5-oxido-8-{[(3R,7R,11R)-3,7,11,15-tetramethylhexadecyl]oxy}-4,6,10-trioxa-5-phosphahexacosan-1-oate 5-oxide => CO2 + 2,3-O-phytanyl-sn-glycero-1-phosphoethanolamine  (cytosol)

4. archaetidylserine decarboxylase (rxn21234_c0)
   H+ + (2S,8S,12E,16E,20E)-2-azaniumyl-13,17,21,25-tetramethyl-5-oxido-8-{[(2E,6E,10E)-3,7,11,15-tetramethylhexadeca-2,6,10,14-tetraen-1-yl]oxy}-4,6,10-trioxa-5-phosphahexacosa-12,16,20,24-tetraen-1-oate 5-oxide => CO2 + 2,3-bis-O-geranylgeranyl-sn-glycero-1-phosphoethanolamine  (cytosol)